D-Alanine metabolism in Burkholderia sp. CCGE1001
Subsystem of Path2Models BMID000000141256, a genome-scale metabolic model of Burkholderia sp. CCGE1001. It holds 3 reactions and 5 genes.
The model assigns no subsystems; reactions are grouped by the KEGG pathway of their KEGG reaction, so a group may be only a fragment of its pathway. Arrows are two-way because the pipeline did not curate directions.

reaction | equation | compartment | EC | gene rule | PMID
D-alanine:D-alanine ligase (ADP-forming) | H(+) + D-alanyl-D-alanine + ADP + phosphate ⇌ 2 D-alanine zwitterion + ATP | intracellular | 6.3.2.4 | BC1001_3107 or MetaCyc_GI28_3159_MONOMER | -
D-Alanine:2-oxoglutarate aminotransferase | pyruvate + D-glutamate ⇌ D-alanine zwitterion + 2-oxoglutarate | intracellular | 2.6.1.21 | BC1001_0227 | -
alanine racemase | D-alanine zwitterion ⇌ L-alanine zwitterion | intracellular | 5.1.1.1 | BC1001_2186 or MetaCyc_GI28_2209_MONOMER | -